# Cardiolipin Biosynthesis CL(20:5(5Z,8Z,11Z,14Z,17Z)/16:0/18:1(9Z)/16:0) (SMP0313000)

Organism: Mus musculus
Category: Metabolite Pathway / Metabolic

## Summary
Cardiolipin (CL) is an important component of the inner mitochondrial membrane where it constitutes about 20% of the total lipid composition. It is essential for the optimal function of numerous enzymes that are involved in mitochondrial energy metabolism (Wikipedia). Cardiolipin biosynthesis occurs mainly in the mitochondria, but there also exists an alternative synthesis route for CDP-diacylglycerol that takes place in the endoplasmic reticulum. This second route may supplement this pathway. All membrane-localized enzymes are coloured dark green in the image. First, dihydroxyacetone phosphate (or glycerone phosphate) from glycolysis is used by the cytosolic enzyme glycerol-3-phosphate dehydrogenase [NAD(+)] to synthesize sn-glycerol 3-phosphate. Second, the mitochondrial outer membrane enzyme glycerol-3-phosphate acyltransferase esterifies an acyl-group to the sn-1 position of sn-glycerol 3-phosphate to form 1-acyl-sn-glycerol 3-phosphate (lysophosphatidic acid or LPA). Third, the enzyme 1-acyl-sn-glycerol-3-phosphate acyltransferase converts LPA into phosphatidic acid (PA or 1,2-diacyl-sn-glycerol 3-phosphate) by esterifying an acyl-group to the sn-2 position of the glycerol backbone. PA is then transferred to the inner mitochondrial membrane to continue cardiolipin synthesis. Fourth, magnesium-dependent phosphatidate cytidylyltransferase catalyzes the conversion of PA into CDP-diacylglycerol. Fifth, CDP-diacylglycerol--glycerol-3-phosphate 3-phosphatidyltransferase synthesizes phosphatidylglycerophosphate (PGP). Sixth, phosphatidylglycerophosphatase and protein-tyrosine phosphatase dephosphorylates PGP to form phosphatidylglycerol (PG). Last, cardiolipin synthase catalyzes the synthesis of cardiolipin by transferring a phosphatidyl group from a second CDP-diacylglycerol to PG. It requires a divalent metal cation cofactor.

## Reactions among these elements
1. Dihydroxyacetone phosphate + NADH => Glycerol 3-phosphate + NAD; catalyst: Glycerol-3-phosphate dehydrogenase [NAD(+)], cytoplasmic (Gpd1)
2. Eicosapentaenoyl-CoA + Glycerol 3-phosphate => Coenzyme A + LysoPA(20:5(5Z,8Z,11Z,14Z,17Z)/0:0); catalyst: Glycerol-3-phosphate acyltransferase (Gpam)

## Proteins
Glycerol-3-phosphate dehydrogenase [NAD(+)], cytoplasmic (Gpd1, P13707); Glycerol-3-phosphate dehydrogenase [NAD(+)], cytoplasmic (Gpd1, Q5DTS5); 1-Acyl-sn-glycerol-3-phosphate acyltransferase epsilon (Agpat5, Q9D1E8); 1-acyl-sn-glycerol-3-phosphate acyltransferase epsilon (Agpat5, Q8CGN6); Phosphatidate cytidylyltransferase 2 (Cds2, Q99L43); Phosphatidate cytidylyltransferase 2 (Cds2, Q6NSU1); CDP-diacylglycerol--glycerol-3-phosphate 3-phosphatidyltransferase, mitochondrial (Pgs1, Q8BHF7); CDP-diacylglycerol--glycerol-3-phosphate 3-phosphatidyltransferase, mitochondrial (Pgs1, Q8R4R7); Phosphatidylglycerophosphatase and protein-tyrosine phosphatase 1 (Ptpmt1, Q66GT5); Phosphatidylglycerophosphatase and protein-tyrosine phosphatase 1 (Ptpmt1, Q9D622); Glycerol-3-phosphate acyltransferase; Cardiolipin synthase

## Genes in the diagram
Gpam, Crls1

## Metabolites
CDP-DG(18:1(9Z)/16:0); Coenzyme A; Cytidine monophosphate; Cytidine triphosphate; Dihydroxyacetone phosphate; Eicosapentaenoyl-CoA; Glycerol 3-phosphate; Hydrogen Ion; LysoPA(20:5(5Z,8Z,11Z,14Z,17Z)/0:0); NAD; NADH; PA(20:5(5Z,8Z,11Z,14Z,17Z)/16:0); PG(16:0/16:0); Phosphate; Pyrophosphate; Water

## References
PMID 3027100, PMID 3755721, PMID 3015943, PMID 1721057, PMID 16682971, PMID 16141072